163 (emmaatlls/git_repository_emma): Xenobiotic tolerance
Organism: an organism or community that the file does not name
11 reactions and 6 genes.
The model file names no subsystems; reactions are grouped by the subsystem or pathway that their identifiers have in BiGG, VMH, KEGG or MetaCyc, so a group may be only a fragment of its pathway.

1. TNT nitroreductase 4 Hydroxylamino 2 6 dinitrotoluene
   H+ + 2 NADPH + 2 4 6 Trinitrotoluene → 4 Hydroxylamino 2 6 dinitrotoluene + H2O + 2 NADP+  (cytosol)
   Genes: PLDIME_00794 or PLDIME_01019 or PLDIME_04318

2. 2 4 6 dinitrotoluene meisenheimer dihydrideTNT derived hydroxylamines condensation
   4 Hydroxylamino 2 6 dinitrotoluene + 2 4 6 trinitrotoluene Meisenheimer dihydride complex → N N bis 3 5 dinitrotolyl amine + H2O + Nitrite  (cytosol)
   Genes: none (spontaneous)

3. N N bis 3 5 dinitrotolyl  amine extrusion pump
   N N bis 3 5 dinitrotolyl amine [cytosol] + H+ [periplasm] → N N bis 3 5 dinitrotolyl amine [extracellular space] + H+ [cytosol]
   Genes: PLDIME_04968 and PLDIME_04969 and PLDIME_04970

4. TNT nitroreductase 4 Hydroxylamino 2 6 dinitrotoluene
   H+ + 2 NADH + 2 4 6 Trinitrotoluene → 4 Hydroxylamino 2 6 dinitrotoluene + H2O + 2 NAD+  (cytosol)
   Genes: PLDIME_04318

5. TNT nitroreductase 2 Hydroxylamino 4 6 dinitrotoluene
   H+ + 2 NADPH + 2 4 6 Trinitrotoluene → 2 Hydroxylamino 4 6 dinitrotoluene + H2O + 2 NADP+  (cytosol)
   Genes: PLDIME_00794 or PLDIME_01019 or PLDIME_04318

6. 2 4 6 dinitrotoluene meisenheimer dihydrideTNT derived hydroxylamines condensation
   2 Hydroxylamino 4 6 dinitrotoluene + 2 4 6 trinitrotoluene Meisenheimer dihydride complex → N 2 methyl 3 5 dinitrophenyl 4 methyl 3 5 dinitroaniline + H2O + Nitrite  (cytosol)
   Genes: none (spontaneous)

7. N  2 methyl 3 5 dinitrophenyl  4 methyl 3 5 dinitroaniline extrusion pump
   N 2 methyl 3 5 dinitrophenyl 4 methyl 3 5 dinitroaniline [cytosol] + H+ [periplasm] → N 2 methyl 3 5 dinitrophenyl 4 methyl 3 5 dinitroaniline [extracellular space] + H+ [cytosol]
   Genes: PLDIME_04968 and PLDIME_04969 and PLDIME_04970

8. TNT nitroreductase 2 Hydroxylamino 4 6 dinitrotoluene
   H+ + 2 NADH + 2 4 6 Trinitrotoluene → 2 Hydroxylamino 4 6 dinitrotoluene + H2O + 2 NAD+  (cytosol)
   Genes: PLDIME_04318

9. TNT nitroreductase Meisenheimer monohydride complex forming
   H+ + NADPH + 2 2 4 6 Trinitrotoluene → NADP+ + 2 2 4 6 Trinitrotoluene Meisenheimer monohydride complex  (cytosol)
   Genes: PLDIME_00794

10. TNT nitroreductase Meisenheimer dihydride complex forming
   H+ + NADPH + 2 2 4 6 Trinitrotoluene Meisenheimer monohydride complex → NADP+ + 2 2 4 6 trinitrotoluene Meisenheimer dihydride complex  (cytosol)
   Genes: PLDIME_00794

11. 2 4 6 trinitrotoluene extrusion pump
   H+ [periplasm] + 2 4 6 Trinitrotoluene [cytosol] → H+ [cytosol] + 2 4 6 Trinitrotoluene [extracellular space]
   Genes: PLDIME_04968 and PLDIME_04969 and PLDIME_04970